1298595.6 (emmamglass/ProbioticsAndWomensHealth): Biotin metabolism
Organism: Veillonella rogosae JCM 15642
6 reactions and 6 genes.
The model file names no subsystems; reactions are grouped by the subsystem or pathway that their identifiers have in BiGG, VMH, KEGG or MetaCyc, so a group may be only a fragment of its pathway.
The model names genes by KEGG entries, such as wci:WS105_0555. These are probably homologs, not this organism's own genes.

1. Biotin:CoA ligase (AMP-forming), EC 6.2.1.11, 6.3.4.10, 6.3.4.11
   BIOT + ATP -> Biotinyl-5-AMP + PPi  (cytosol)
   Genes: wci:WS105_0555 or vdn:NCTC11831_01434

2. Biotinyl-5'-AMP:apo-[carboxylase] ligase (AMP-forming), EC 6.3.4.10, 6.3.4.11, 6.3.4.15
   Apo-[carboxylase] + Biotinyl-5-AMP <-> Holo-[carboxylase] + AMP + 2 H+  (cytosol)
   Genes: wci:WS105_0555 or vdn:NCTC11831_01434

3. 6-Carboxyhyxanoate:CoA ligase (AMP-forming), EC 6.2.1.14
   Pimelate + ATP + CoA -> Pimeloyl-CoA + PPi + AMP + H+  (cytosol)
   Genes: vdn:NCTC11831_00891

4. 6-Carboxyhexanoyl-Coa:L-Alanine C-Carboxyhexanoyltransferase (Decarboxylating), EC 2.3.1.47
   Pimeloyl-CoA + L-Alanine + H+ <-> 8-Amino-7-oxononanoate + CoA + CO2  (cytosol)
   Genes: vdn:NCTC11831_00892

5. 7,8-diaminonanoate transaminase, EC 2.6.1.62
   S-Adenosyl-L-methionine + 8-Amino-7-oxononanoate <-> S-Adenosyl-4-methylthio-2-oxobutanoate + 7-8-Diaminononanoate  (cytosol)
   Genes: vpr:Vpar_0235

6. 7,8-Diaminononanoate:carbon-dioxide cyclo-ligase, EC 6.3.3.3
   7-8-Diaminononanoate + ATP + CO2 -> Dethiobiotin + ADP + Phosphate + 3 H+  (cytosol)
   Genes: vpr:Vpar_0234

Genes: vdn:NCTC11831_00892, vpr:Vpar_0234, vpr:Vpar_0235, wci:WS105_0555, vdn:NCTC11831_01434, vdn:NCTC11831_00891